Exchange and demand reactions in Lactobacillus crispatus
Subsystem of Lactobacillus crispatus strain UMNLC9 (Tjmoutinho/Lactobacillus), a genome-scale metabolic model of Lactobacillus crispatus. It holds 92 reactions.

Boundary reactions, extracellular, both ways: H+; L-methionine R-oxide; Pb; Glycine; L-alanylglycine; ala-L-Thr-L; ala-L-glu-L; Salicin; Cd2+; GLUM; D-Fructose; Glycerol-3-phosphate; H2O; Cu2+; D-Mannitol; Cys-Gly; Maltose; Glycerol; Gly-Met; Phosphate; L-Methionine; Zn2+; ala-L-asp-L; Sucrose; Dulcose; Gly-Phe; D-Serine; L-Glutamate; GABA; L-Serine; D-Methionine; N-Acetyl-D-glucosamine; Gly-Cys; Ursin; XAN; Gly-Gln; Riboflavin; Amylotriose; Sorbitol; D-Alanine; Mg; L-Malate; Na+; D-Mannose; Gly-Tyr; fe3; Co2+; L-Methionine S-oxide; 2-Oxoglutarate; Hg2+; Ala-Leu; gly-asp-L; D-Glucose; TRHL; HYXN; gly-pro-L; Maltohexaose; Gly-Leu; O2; gly-glu-L; Ala-Gln; Uracil; L-Glutamine; met-L-ala-L; gly-asn-L; K+; Ala-His; Thiamin; CELB; CO2; Sulfate; NADP; L-Tryptophan; Folate; Putrescine; Cobinamide; Guanosine; Heme; Cl-; Dephospho-CoA; Ca2+; Spermidine; L-Isoleucine; L-Lysine; Mn2+; Menaquinone 7; ocdca; CoA; L-Arginine; meso-2,6-Diaminopimelate; L-Valine.

Boundary reactions, cytosol, both ways: Biomass.